Arginine and proline metabolism in Enterococcus faecalis D6
Subsystem of AGORA2 Enterococcus faecalis D6, a genome-scale metabolic model of Enterococcus faecalis D6, version 2.01. It holds 23 reactions and 37 genes.

1. 5-deoxyadenosine nuclosidase (5DOAN)
   5-Deoxyadenosine + H2O → 5-deoxyribose + Adenine  (cytosol)

2. Adenosylmethionine Decarboxylase (ADMDC), EC 4.1.1.50
   S-Adenosyl-L-methionine + H+ → S-Adenosylmethioninamine + CO2  (cytosol)

3. Agmantine deiminase (AGMD), EC 3.5.3.12
   agmatinium(2+) + H2O → N-Carbamoylputrescine + Ammonium  (cytosol)
   Genes: WP_002378034.1 or EFLG_RS07000

4. Arginine deiminase (ARGDA), EC 3.5.3.6
   L-arginine + H2O → L-citrulline + Ammonium  (cytosol)
   Genes: (WP_002356129.1 or EFLG_RS16265) or (EFLG_RS16265 or WP_002356129.1)

5. Carbamate kinase (CBMKr), EC 2.7.2.2
   ATP + CO2 + Ammonium ⇌ ADP + Carbamoyl phosphate + 2 H+  (cytosol)
   Genes: WP_002362589.1 or WP_002378035.1 or EFLG_RS14405 or EFLG_RS05290 or EFLG_RS07005 or EFLG_RS16275

6. N-acetylornithine carbamoyltransferase (ACOCT), EC 2.1.3.9
   N(2)-acetyl-L-ornithine + Carbamoyl phosphate → N-Acetyl-L-citrulline + phosphate  (cytosol)
   Genes: WP_002378279.1 or EFLG_RS10210

7. L-Erythro-4-Hydroxyglutamate:2-Oxoglutarate Aminotransferase (EHGLAT), EC 2.6.1.1
   2-Oxoglutarate + erythro-4-hydroxy-L-glutamate(1-) → 4-hydroxy-2-oxoglutarate(2-) + L-glutamate  (cytosol)
   Genes: WP_002359774.1 or WP_002355768.1 or EFLG_RS13620 or EFLG_RS07680

8. 2-dehydro-3-deoxy-phosphogluconate aldolase (DDPGA), EC 4.1.2.14
   4-hydroxy-2-oxoglutarate(2-) ⇌ glyoxylate + Pyruvate  (cytosol)
   Genes: ((EFLG_RS17815 or EFLG_RS05455) and (EFLG_RS05455 or EFLG_RS17815)) or (EFLG_RS17815 or EFLG_RS05455)

9. glutamate 5-kinase (GLU5K), EC 2.7.2.11
   ATP + L-glutamate → ADP + L-Glutamate 5-phosphate  (cytosol)
   Genes: 565650.5.1883.peg

10. Glutamate-5-semialdehyde dehydrogenase, reversible (G5SDr), EC 1.2.1.41
   L-Glutamate 5-phosphate + H+ + NADPH ⇌ L-Glutamate 5-semialdehyde + NADP+ + phosphate  (cytosol)
   Genes: 565650.5.1882.peg

11. ornithine transacetylase (ORNTAC), EC 2.3.1.35
   N(2)-acetyl-L-ornithine + L-glutamate ⇌ N-acetyl-L-glutamate(2-) + Ornithine  (cytosol)
   Genes: 565650.5.1561_17.peg or 565650.5.2558_17.peg

12. L-Arginine:glycine amidinotransferase (ARGAMDTR)
   4-Aminobutanoate + L-arginine ⇌ 4-Guanidinobutanoate + Ornithine  (cytosol)
   Genes: EFLG_RS15665

13. 4-Guanidinobutanoate amidinohydrolase (4GBTAH)
   4-Guanidinobutanoate + H2O ⇌ 4-Aminobutanoate + Urea  (cytosol)
   Genes: EFLG_RS05310 or EFLG_RS08670 or EFLG_RS05255 or EFLG_RS08665

14. ornithine transaminase (ORNTA), EC 2.6.1.13
   2-Oxoglutarate + Ornithine → L-Glutamate 5-semialdehyde + L-glutamate  (cytosol)

15. gamma-glutamyl-gamma aminobutyric acid dehydrogenase (GGGABADr), EC 1.2.1.-
   gamma-glutamyl-gamma-butyraldehyde + H2O + NADP+ ⇌ gamma-glutamyl-gamma aminobutyric acid + 2 H+ + NADPH  (cytosol)
   Genes: EFLG_RS09255 or WP_002381968.1

16. Gamma-glutamyl-gamma aminobutyric acid dehydrogenase, NAD (GGGABARr), EC 1.2.1.-
   gamma-glutamyl-gamma-butyraldehyde + H2O + NAD+ ⇌ gamma-glutamyl-gamma aminobutyric acid + 2 H+ + NADH  (cytosol)
   Genes: EFLG_RS09255 or WP_002381968.1

17. Glutathionylspermidine amidase (GSPMDA), EC 3.5.1.78
   Glutathionylspermidine + H2O → Reduced glutathione + Spermidine  (cytosol)
   Genes: WP_002389547.1

18. Spermidine:putrescine 4-aminobutyltransferase (PSCNABT)
   Putrescine + Spermidine ⇌ trimethylenediaminium + Homospermidine  (cytosol)
   Genes: WP_002358342.1 or WP_002398526.1

19. Putrescine:putrescine 4-aminobutyltransferase (ammonia-forming) (PTRCABT)
   2 Putrescine ⇌ Homospermidine + Ammonium  (cytosol)
   Genes: WP_002398526.1 or WP_002358342.1

20. methylthioadenosine nucleosidase (MTAN), EC 3.2.2.16
   5-Methylthioadenosine + H2O → 5-Methylthio-D-ribose + Adenine  (cytosol)
   Genes: EFLG_RS14955 and EFLG_RS14955

21. L-ProlineNADP+ 5-oxidoreductase (P5CRyr), EC 1.5.1.2
   NADP+ + L-proline ⇌ 1-Pyrroline-5-carboxylate + 2 H+ + NADPH  (cytosol)
   Genes: WP_002362189.1 or EFLG_RS13860 or EFLG_RS08025 or WP_002355848.1

22. L-ProlineNAD+ 5-Oxidoreductase (PRO1x), EC 1.5.1.2, 1.5.99.8
   NAD+ + L-proline → 1-Pyrroline-5-carboxylate + 2 H+ + NADH  (cytosol)
   Genes: WP_002362189.1 or WP_002355848.1 or EFLG_RS13860 or EFLG_RS08025

23. Succinylarginine dihydrolase (SADH), EC 2.6.1.69
   2 H2O + 2 H+ + N2-Succinyl-L-arginine → CO2 + 2 Ammonium + N2-Succinyl-L-ornithine  (cytosol)
   Genes: EFLG_RS16265 or WP_002356129.1